Pathway: Folate transport and metabolism - Arthrobacter sp. U41
KEGG pathway aru04981
Organism: Arthrobacter sp. U41 (Prokaryotes > Bacteria > Actinomycetota > Arthrobacter)
Genes are placed on KEGG's reference pathway by orthology. The organism may not use every step.
Class: Organismal Systems > Digestive system

Genes
ASPU41_00340: 5-formyltetrahydrofolate cyclo-ligase [K01934; EC 6.3.3.2]
ASPU41_01055: dihydrofolate reductase [K00287; EC 1.5.1.3]
ASPU41_09345: serine hydroxymethyltransferase [K00600; EC 2.1.2.1]
ASPU41_10515: serine hydroxymethyltransferase [K00600; EC 2.1.2.1]
ASPU41_10895: serine hydroxymethyltransferase [K00600; EC 2.1.2.1]
ASPU41_01050: thymidylate synthase [K00560; EC 2.1.1.45]
ASPU41_03510: methionine synthase [K00548; EC 2.1.1.13]
